A KEGG organism pathway
Organism: Microbulbifer pacificus (Prokaryotes > Bacteria > other Gammaproteobacteria > Microbulbifer)
Genes are placed on KEGG's reference pathway by orthology. The organism may not use every step.

[Reaction sequence 1]
Step 1: Pyruvate => (S)-2-Acetolactate. (S)-2-Acetolactate + CO2 <=> 2 Pyruvate (R00226, EC 2.2.1.6). Catalysed by acetolactate synthase I/II/III large subunit: R5R33_03780, R5R33_05955; acetolactate synthase I/III small subunit: ilvN (R5R33_05950).
Step 2: (S)-2-Acetolactate <=> 3-Hydroxy-3-methyl-2-oxobutanoic acid (R05071, EC 1.1.1.86). Catalysed by ketol-acid reductoisomerase: ilvC (R5R33_05945).
Step 3: 3-Hydroxy-3-methyl-2-oxobutanoic acid => (R)-2,3-Dihydroxy-3-methylbutanoate. (R)-2,3-Dihydroxy-3-methylbutanoate + NADP+ <=> 3-Hydroxy-3-methyl-2-oxobutanoic acid + NADPH + H+ (R04440, EC 1.1.1.86). Catalysed by ketol-acid reductoisomerase: ilvC.
* Alternative to steps 2-3: (S)-2-Acetolactate => (R)-2,3-Dihydroxy-3-methylbutanoate. (R)-2,3-Dihydroxy-3-methylbutanoate + NADP+ <=> (S)-2-Acetolactate + NADPH + H+ (R04439, EC 1.1.1.86). Catalysed by ketol-acid reductoisomerase: ilvC.
Step 4: (R)-2,3-Dihydroxy-3-methylbutanoate => 3-Methyl-2-oxobutanoic acid. (R)-2,3-Dihydroxy-3-methylbutanoate <=> 3-Methyl-2-oxobutanoic acid + H2O (R04441, EC 4.2.1.9). Catalysed by dihydroxy-acid dehydratase: ilvD (R5R33_12020).
Step 5: 3-Methyl-2-oxobutanoic acid <=> L-Valine. L-Valine + 2-Oxoglutarate <=> 3-Methyl-2-oxobutanoic acid + L-Glutamate (R01214, EC 2.6.1.42). Catalysed by branched-chain amino acid aminotransferase: R5R33_05650, R5R33_12080.
Step 6: New starting compound: 2-Oxobutanoate => (S)-2-Aceto-2-hydroxybutanoate. Pyruvate + 2-Oxobutanoate <=> (S)-2-Aceto-2-hydroxybutanoate + CO2 (R08648, EC 2.2.1.6). Catalysed by acetolactate synthase I/II/III large subunit: R5R33_03780, R5R33_05955; acetolactate synthase I/III small subunit: ilvN.
Step 7: (S)-2-Aceto-2-hydroxybutanoate <=> (R)-3-Hydroxy-3-methyl-2-oxopentanoate (R05069, EC 1.1.1.86). Catalysed by ketol-acid reductoisomerase: ilvC.
Step 8: (R)-3-Hydroxy-3-methyl-2-oxopentanoate => (R)-2,3-Dihydroxy-3-methylpentanoate. (R)-2,3-Dihydroxy-3-methylpentanoate + NADP+ <=> (R)-3-Hydroxy-3-methyl-2-oxopentanoate + NADPH + H+ (R05068, EC 1.1.1.86). Catalysed by ketol-acid reductoisomerase: ilvC.
Step 9: (R)-2,3-Dihydroxy-3-methylpentanoate => (S)-3-Methyl-2-oxopentanoic acid. (R)-2,3-Dihydroxy-3-methylpentanoate <=> (S)-3-Methyl-2-oxopentanoic acid + H2O (R05070, EC 4.2.1.9). Catalysed by dihydroxy-acid dehydratase: ilvD.
Step 10: (S)-3-Methyl-2-oxopentanoic acid <=> L-Isoleucine. L-Isoleucine + 2-Oxoglutarate <=> (S)-3-Methyl-2-oxopentanoic acid + L-Glutamate (R02199, EC 2.6.1.42). Catalysed by branched-chain amino acid aminotransferase: R5R33_05650, R5R33_12080.

[Reaction sequence 2]
Step 1: Oxaloacetate + Acetyl-CoA => Citrate. Citrate + CoA <=> Acetyl-CoA + H2O + Oxaloacetate (R00351, EC 2.3.3.1, 2.3.3.5). Catalysed by citrate synthase: gltA (R5R33_04395); 2-methylcitrate synthase: prpC (R5R33_17445).
Step 2: Citrate => Isocitrate. Citrate <=> cis-Aconitate + H2O (R01325, EC 4.2.1.3). Catalysed by aconitate hydratase: R5R33_06740; aconitate hydratase 2 / 2-methylisocitrate dehydratase: acnB (R5R33_16960). Then: Isocitrate <=> cis-Aconitate + H2O (R01900, EC 4.2.1.3). Catalysed by aconitate hydratase: R5R33_06740; aconitate hydratase 2 / 2-methylisocitrate dehydratase: acnB. Alternatively: Citrate <=> Isocitrate (R01324, EC 4.2.1.3). Catalysed by aconitate hydratase: R5R33_06740; aconitate hydratase 2 / 2-methylisocitrate dehydratase: acnB.
Step 3: Isocitrate => 2-Oxoglutarate. Isocitrate + NADP+ <=> Oxalosuccinate + NADPH + H+ (R01899, EC 1.1.1.42). Catalysed by isocitrate dehydrogenase: icd (R5R33_00535). Then: Oxalosuccinate <=> 2-Oxoglutarate + CO2 (R00268, EC 1.1.1.42). Catalysed by isocitrate dehydrogenase: icd. Alternatively: Isocitrate + NADP+ <=> 2-Oxoglutarate + CO2 + NADPH + H+ (R00267, EC 1.1.1.42). Catalysed by isocitrate dehydrogenase: icd.

[Reaction sequence 3]
Step 1: L-Glutamate => N-Acetyl-L-glutamate. Acetyl-CoA + L-Glutamate <=> CoA + N-Acetyl-L-glutamate (R00259, EC 2.3.1.1). Catalysed by glutamate N-acetyltransferase / amino-acid N-acetyltransferase: argJ (R5R33_04675); amino-acid N-acetyltransferase: argA (R5R33_12025).
Step 2: N-Acetyl-L-glutamate => N-Acetyl-L-glutamate 5-phosphate. ATP + N-Acetyl-L-glutamate <=> ADP + N-Acetyl-L-glutamate 5-phosphate (R02649, EC 2.7.2.8). Catalysed by acetylglutamate kinase: argB (R5R33_10000).
Step 3: N-Acetyl-L-glutamate 5-phosphate => N-Acetyl-L-glutamate 5-semialdehyde. N-Acetyl-L-glutamate 5-semialdehyde + Orthophosphate + NADP+ <=> N-Acetyl-L-glutamate 5-phosphate + NADPH + H+ (R03443, EC 1.2.1.38). Catalysed by N-acetyl-gamma-glutamyl-phosphate reductase: argC (R5R33_07280).
Step 4: N-Acetyl-L-glutamate 5-semialdehyde => N-Acetylornithine. N-Acetylornithine + 2-Oxoglutarate <=> N-Acetyl-L-glutamate 5-semialdehyde + L-Glutamate (R02283, EC 2.6.1.11). Catalysed by acetylornithine/N-succinyldiaminopimelate aminotransferase: R5R33_04190.
Step 5: N-Acetylornithine => L-Ornithine. N-Acetylornithine + H2O <=> Acetate + L-Ornithine (R00669, EC 3.5.1.16). Catalysed by acetylornithine deacetylase: argE (R5R33_12030). Alternatively: N-Acetylornithine + L-Glutamate <=> L-Ornithine + N-Acetyl-L-glutamate (R02282, EC 2.3.1.35). Catalysed by glutamate N-acetyltransferase / amino-acid N-acetyltransferase: argJ.

[Reaction sequence 4]
Step 1: 3-Methyl-2-oxobutanoic acid + Acetyl-CoA => alpha-Isopropylmalate. alpha-Isopropylmalate + CoA <=> Acetyl-CoA + 3-Methyl-2-oxobutanoic acid + H2O (R01213, EC 2.3.3.13). Catalysed by 2-isopropylmalate synthase: R5R33_05905.
Step 2: alpha-Isopropylmalate => (2R,3S)-3-Isopropylmalate. alpha-Isopropylmalate <=> 2-Isopropylmaleate + H2O (R03968, EC 4.2.1.33). Catalysed by 3-isopropylmalate/(R)-2-methylmalate dehydratase large subunit: R5R33_01880, leuC (R5R33_04095); 3-isopropylmalate/(R)-2-methylmalate dehydratase small subunit: leuD (R5R33_01875), leuD (R5R33_04090). Then: (2R,3S)-3-Isopropylmalate <=> 2-Isopropylmaleate + H2O (R04001, EC 4.2.1.33). Catalysed by 3-isopropylmalate/(R)-2-methylmalate dehydratase large subunit: R5R33_01880, leuC; 3-isopropylmalate/(R)-2-methylmalate dehydratase small subunit: leuD.
Step 3: (2R,3S)-3-Isopropylmalate => 4-Methyl-2-oxopentanoate. (2R,3S)-3-Isopropylmalate + NAD+ <=> (2S)-2-Isopropyl-3-oxosuccinate + NADH + H+ (R04426, EC 1.1.1.85). Catalysed by 3-isopropylmalate dehydrogenase: leuB (R5R33_04085). Then: 4-Methyl-2-oxopentanoate + CO2 <=> (2S)-2-Isopropyl-3-oxosuccinate (R01652). Non-enzymatic.

[Reaction sequence 5]
Step 1: L-Aspartate => 4-Phospho-L-aspartate. ATP + L-Aspartate <=> ADP + 4-Phospho-L-aspartate (R00480, EC 2.7.2.4). Catalysed by aspartate kinase: R5R33_03365, R5R33_12605.
Step 2: 4-Phospho-L-aspartate => L-Aspartate 4-semialdehyde. L-Aspartate 4-semialdehyde + Orthophosphate + NADP+ <=> 4-Phospho-L-aspartate + NADPH + H+ (R02291, EC 1.2.1.11). Catalysed by aspartate-semialdehyde dehydrogenase: R5R33_04075, asd (R5R33_04080).
Step 3: L-Aspartate 4-semialdehyde => L-2,4-Diaminobutanoate. L-Glutamate + L-Aspartate 4-semialdehyde <=> 2-Oxoglutarate + L-2,4-Diaminobutanoate (R06977, EC 2.6.1.76). Catalysed by diaminobutyrate-2-oxoglutarate transaminase: ectB (R5R33_12595).
Step 4: L-2,4-Diaminobutanoate => N(gamma)-Acetyldiaminobutyrate. L-2,4-Diaminobutanoate + Acetyl-CoA <=> N(gamma)-Acetyldiaminobutyrate + CoA (R06978, EC 2.3.1.178). Catalysed by L-2,4-diaminobutyric acid acetyltransferase: ectA (R5R33_12590).
Step 5: N(gamma)-Acetyldiaminobutyrate => Ectoine. N(gamma)-Acetyldiaminobutyrate <=> H2O + Ectoine (R06979, EC 4.2.1.108). Catalysed by L-ectoine synthase: R5R33_12600.

[Reaction sequence 6 (genes listed for only part of it)]
Step 1: Pyruvate => (R)-2-Methylmalate. Reaction R07399. No gene is listed for this step.
Step 2: (R)-2-Methylmalate => 2-Methylmaleate. (R)-2-Methylmalate <=> 2-Methylmaleate + H2O (R03896, EC 4.2.1.35). Catalysed by 3-isopropylmalate/(R)-2-methylmalate dehydratase large subunit: R5R33_01880, leuC; 3-isopropylmalate/(R)-2-methylmalate dehydratase small subunit: leuD.
Step 3: 2-Methylmaleate => D-erythro-3-Methylmalate. 2-Methylmaleate + H2O <=> D-erythro-3-Methylmalate (R03898, EC 4.2.1.35). Catalysed by 3-isopropylmalate/(R)-2-methylmalate dehydratase large subunit: R5R33_01880, leuC; 3-isopropylmalate/(R)-2-methylmalate dehydratase small subunit: leuD.
Step 4: D-erythro-3-Methylmalate => 2-Oxobutanoate. 2-Oxobutanoate + CO2 + NADH + H+ <=> D-erythro-3-Methylmalate + NAD+ (R00994, EC 1.1.1.85). Catalysed by 3-isopropylmalate dehydrogenase: leuB.

[Further reactions]
* 2-Oxoglutarate <=> L-Glutamate. L-Alanine + 2-Oxoglutarate <=> Pyruvate + L-Glutamate (R00258, EC 2.6.1.2). Catalysed by alanine-synthesizing transaminase: R5R33_02860.
* Links 2-Oxoglutarate + L-Phenylalanine and L-Glutamate + Phenylpyruvate. L-Phenylalanine + 2-Oxoglutarate <=> Phenylpyruvate + L-Glutamate (R00694, EC 2.6.1.1). Catalysed by aspartate aminotransferase: R5R33_01450.
* Links 2-Oxoglutarate + L-Tyrosine and L-Glutamate + 3-(4-Hydroxyphenyl)pyruvate. L-Tyrosine + 2-Oxoglutarate <=> 3-(4-Hydroxyphenyl)pyruvate + L-Glutamate (R00734, EC 2.6.1.1). Catalysed by aspartate aminotransferase: R5R33_01450.
* 2-Oxoglutarate => Succinyl-CoA. 2-Oxoglutarate + CoA + NAD+ <=> Succinyl-CoA + CO2 + NADH + H+ (R08549, EC 1.2.1.105). Catalysed by 2-oxoglutarate dehydrogenase E1 component: R5R33_04370; dihydrolipoyl dehydrogenase: lpdA (R5R33_04360); 2-oxoglutarate dehydrogenase E2 component (dihydrolipoamide succinyltransferase): odhB (R5R33_04365).
* 2-Oxoadipate => Glutaryl-CoA. 2-Oxoadipate + CoA + NAD+ <=> Glutaryl-CoA + CO2 + NADH + H+ (R01933, EC 1.2.1.-). Catalysed by dihydrolipoyl dehydrogenase: lpdA; 2-oxoglutarate dehydrogenase E2 component (dihydrolipoamide succinyltransferase): odhB.
* Pyruvate => Acetyl-CoA. Pyruvate + CoA + NAD+ <=> Acetyl-CoA + CO2 + NADH + H+ (R00209, EC 1.2.1.104). Catalysed by pyruvate dehydrogenase E1 component subunit alpha: pdhA (R5R33_00245); pyruvate dehydrogenase E1 component subunit beta: R5R33_00240; pyruvate dehydrogenase E1 component: aceE (R5R33_05290); dihydrolipoyl dehydrogenase: lpdA; pyruvate dehydrogenase E2 component (dihydrolipoyllysine-residue acetyltransferase): aceF (R5R33_05285), R5R33_07880.
* 3-Methyl-2-oxobutanoic acid => 2-Methylpropanoyl-CoA. 3-Methyl-2-oxobutanoic acid + CoA + NAD+ <=> 2-Methylpropanoyl-CoA + CO2 + NADH + H+ (R01210, EC 1.2.1.25). Catalysed by 2-oxoisovalerate dehydrogenase E1 component subunit alpha: pdhA (R5R33_09600); 2-oxoisovalerate dehydrogenase E1 component subunit beta: R5R33_09605; dihydrolipoyl dehydrogenase: lpdA; 2-oxoisovalerate dehydrogenase E2 component (dihydrolipoyl transacylase): R5R33_00235, R5R33_09610; 2-oxoisovalerate dehydrogenase E1 component: R5R33_07890.
* 2-Oxobutanoate <=> (S)-2-Aminobutanoate. (S)-2-Aminobutanoate + 2-Oxoglutarate <=> 2-Oxobutanoate + L-Glutamate (R10991, EC 2.6.1.42). Catalysed by branched-chain amino acid aminotransferase: R5R33_05650, R5R33_12080.
* (S)-3-Methyl-2-oxopentanoic acid => (S)-2-Methylbutanoyl-CoA. (S)-3-Methyl-2-oxopentanoic acid + CoA + NAD+ <=> (S)-2-Methylbutanoyl-CoA + CO2 + NADH + H+ (R03171, EC 1.2.1.25). Catalysed by 2-oxoisovalerate dehydrogenase E1 component subunit alpha: pdhA; 2-oxoisovalerate dehydrogenase E1 component subunit beta: R5R33_09605; dihydrolipoyl dehydrogenase: lpdA; 2-oxoisovalerate dehydrogenase E2 component (dihydrolipoyl transacylase): R5R33_00235, R5R33_09610; 2-oxoisovalerate dehydrogenase E1 component: R5R33_07890.
* Oxaloacetate <=> L-Aspartate. L-Aspartate + 2-Oxoglutarate <=> Oxaloacetate + L-Glutamate (R00355, EC 2.6.1.1). Catalysed by aspartate aminotransferase: R5R33_01450.
* alpha-Isopropylmalate => (2R,3S)-3-Isopropylmalate. (2R,3S)-3-Isopropylmalate <=> alpha-Isopropylmalate (R10170, EC 4.2.1.33). Catalysed by 3-isopropylmalate/(R)-2-methylmalate dehydratase large subunit: R5R33_01880, leuC; 3-isopropylmalate/(R)-2-methylmalate dehydratase small subunit: leuD.
* (2R,3S)-3-Isopropylmalate => 4-Methyl-2-oxopentanoate. (2R,3S)-3-Isopropylmalate + NAD+ <=> 4-Methyl-2-oxopentanoate + CO2 + NADH + H+ (R10052, EC 1.1.1.85). Catalysed by 3-isopropylmalate dehydrogenase: leuB.
* 4-Methyl-2-oxopentanoate <=> L-Leucine. L-Leucine + 2-Oxoglutarate <=> 4-Methyl-2-oxopentanoate + L-Glutamate (R01090, EC 2.6.1.42). Catalysed by branched-chain amino acid aminotransferase: R5R33_05650, R5R33_12080.
* 4-Methyl-2-oxopentanoate => 3-Methylbutanoyl-CoA. 4-Methyl-2-oxopentanoate + CoA + NAD+ <=> 3-Methylbutanoyl-CoA + CO2 + NADH + H+ (R01651, EC 1.2.1.25). Catalysed by 2-oxoisovalerate dehydrogenase E1 component subunit alpha: pdhA; 2-oxoisovalerate dehydrogenase E1 component subunit beta: R5R33_09605; dihydrolipoyl dehydrogenase: lpdA; 2-oxoisovalerate dehydrogenase E2 component (dihydrolipoyl transacylase): R5R33_00235, R5R33_09610; 2-oxoisovalerate dehydrogenase E1 component: R5R33_07890.
* 2-(2'-Methylthio)ethylmalic acid <=> 3-(2'-Methylthio)ethylmalic acid (R08620, EC 4.2.1.170). Catalysed by 3-isopropylmalate/(R)-2-methylmalate dehydratase large subunit: R5R33_01880, leuC.
* Links 2-Oxo-5-methylthiopentanoic acid and Homomethionine. 2-Oxo-5-methylthiopentanoic acid + L-Amino acid <=> Homomethionine + 2-Oxo acid (R08622, EC 2.6.1.-). Catalysed by branched-chain amino acid aminotransferase: R5R33_05650, R5R33_12080.
* 2-(3'-Methylthio)propylmalic acid <=> 3-(3'-Methylthio)propylmalic acid (R08624, EC 4.2.1.170). Catalysed by 3-isopropylmalate/(R)-2-methylmalate dehydratase large subunit: R5R33_01880, leuC.
* Links 2-Oxo-6-methylthiohexanoic acid and Dihomomethionine. 2-Oxo-6-methylthiohexanoic acid + L-Amino acid <=> Dihomomethionine + 2-Oxo acid (R08626, EC 2.6.1.-). Catalysed by branched-chain amino acid aminotransferase: R5R33_05650, R5R33_12080.
* 2-(4'-Methylthio)butylmalic acid <=> 3-(4'-Methylthio)butylmalic acid (R08628, EC 4.2.1.170). Catalysed by 3-isopropylmalate/(R)-2-methylmalate dehydratase large subunit: R5R33_01880, leuC.
* 2-(5'-Methylthio)pentylmalic acid <=> 3-(5'-Methylthio)pentylmalic acid (R08634, EC 4.2.1.170). Catalysed by 3-isopropylmalate/(R)-2-methylmalate dehydratase large subunit: R5R33_01880, leuC.
* 2-(6'-Methylthio)hexylmalic acid <=> 3-(6'-Methylthio)hexylmalic acid (R08641, EC 4.2.1.170). Catalysed by 3-isopropylmalate/(R)-2-methylmalate dehydratase large subunit: R5R33_01880, leuC.
* 2-(7'-Methylthio)heptylmalic acid <=> 3-(7'-Methylthio)heptylmalic acid (R08645, EC 4.2.1.170). Catalysed by 3-isopropylmalate/(R)-2-methylmalate dehydratase large subunit: R5R33_01880, leuC.

This pathway is 2-Oxocarboxylic acid metabolism - Microbulbifer pacificus.
KEGG pathway mpaf01210
Class: Pathway map

[Modules complete in this genome]
* Valine/isoleucine biosynthesis, pyruvate => valine / 2-oxobutanoate => isoleucine (M00019)
* Ornithine biosynthesis, glutamate => ornithine (M00028)
* Ectoine biosynthesis, aspartate => ectoine (M00033)
* Citrate cycle, first carbon oxidation, oxaloacetate => 2-oxoglutarate (M00010)
* Citrate cycle, second carbon oxidation, 2-oxoglutarate => oxaloacetate (M00011)
* Leucine biosynthesis, 2-oxoisovalerate => 2-oxoisocaproate (M00432)
* Pyruvate oxidation, pyruvate => acetyl-CoA (M00307)
